Arginine biosynthesis in an organism or community that the file does not name
Subsystem of workspaceFinalTests12thSep (franciscozorrilla/Chalmers-iGEM2018), a genome-scale metabolic model of an organism or community that the file does not name. It holds 19 reactions and 20 genes.

- ATP + N-acetyl-L-glutamate -> ADP + N-acetyl-L-gamma-glutamyl phosphate in the system. acetylglutamate kinase (EC 1.2.1.38, 2.7.2.8), encoded by KQC44383.1. Reaction included by getModelFromHomology
- H+ + N-acetyl-L-gamma-glutamyl phosphate + NADPH -> 2-acetamido-5-oxopentanoate + NADP(+) + phosphate in the system. N-acetyl-g-glutamyl-phosphate reductase (EC 1.2.1.38, 2.7.2.8), encoded by KQC44383.1. Reaction included by getModelFromHomology
- 2-acetamido-5-oxopentanoate + L-glutamate -> 2-oxoglutarate + N(2)-acetyl-L-ornithine in the system. acteylornithine transaminase (EC 2.6.1.11), encoded by KQC41265.1. Reaction included by getModelFromHomology
- 2-oxoglutarate + L-aspartate <-> L-glutamate + oxaloacetate in the system. aspartate transaminase (EC 2.6.1.1), encoded by KQC42154.1 or KQC42727.1. Reaction included by getModelFromHomology
- L-glutamate + oxaloacetate -> 2-oxoglutarate + L-aspartate in the system. aspartate transaminase (EC 2.6.1.1), encoded by KQC42154.1 or KQC42727.1. Reaction included by getModelFromHomology
- 2-oxoglutarate + ammonium + H+ + NADPH -> H2O + L-glutamate + NADP(+) in the system. glutamate dehydrogenase (NADP) (EC 1.4.1.4), encoded by KQC40809.1 or KQC45699.1. Reaction included by getModelFromHomology
- H2O + L-glutamate + NAD -> 2-oxoglutarate + ammonium + H+ + NADH in the system. glutamate dehydrogenase (NAD) (EC 1.4.1.2), encoded by KQC45159.1. Reaction included by getModelFromHomology
- 2-oxoglutarate + L-alanine <-> L-glutamate + pyruvate in the system. L-alanine transaminase (EC 2.6.1.2), encoded by KQC42211.1 or KQC44857.1. Reaction included by getModelFromHomology
- ammonium + ATP + L-glutamate -> ADP + H+ + L-glutamine + phosphate in the system. glutamine synthetase (EC 6.3.1.2), encoded by KQC40652.1. Reaction included by getModelFromHomology
- acetyl-CoA + L-glutamate -> CoA + H+ + N-acetyl-L-glutamate in the system. N-acteylglutamate synthase (EC 2.3.1.1, 2.3.1.35), encoded by KQC41820.1 or KQC43034.1. Reaction included by getModelFromHomology
- L-glutamate + N(2)-acetyl-L-ornithine -> N-acetyl-L-glutamate + ornithine in the system. ornithine transacetylase (EC 2.3.1.1, 2.3.1.35), encoded by KQC41820.1. Reaction included by getModelFromHomology
- carbamoyl phosphate + ornithine -> H+ + L-citrulline + phosphate in the system. ornithine carbamoyltransferase (EC 2.1.3.3), encoded by KQC43049.1. Reaction included by getModelFromHomology
- ATP + L-aspartate + L-citrulline <-> (N(omega)-L-arginino)succinic acid + AMP + diphosphate + H+ in the system. argininosuccinate synthase (EC 6.3.4.5), encoded by KQC41190.1. Reaction included by getModelFromHomology
- (N(omega)-L-arginino)succinic acid <-> fumarate + L-arginine in the system. argininosuccinate lyase (EC 4.3.2.1), encoded by KQC43555.1. Reaction included by getModelFromHomology
- H2O + L-arginine -> ornithine + urea in the system. arginase (EC 3.5.3.1), encoded by KQC40521.1 or KQC45837.1. Reaction included by getModelFromHomology
- ATP + bicarbonate + urea -> ADP + H+ + phosphate + urea-1-carboxylic acid in the system. urea carboxylase (EC 3.5.1.54, 6.3.4.6), encoded by KQC43932.1 or KQC45608.1 or KQC45617.1. Reaction included by getModelFromHomology
- 3 H+ + H2O + urea-1-carboxylic acid -> 2 ammonium + 2 CO2 in the system. allophanate hydrolase (EC 3.5.1.54, 6.3.4.6), encoded by KQC43932.1 or KQC45608.1 or KQC45617.1. Reaction included by getModelFromHomology
- 3-(4-hydroxyphenyl)pyruvate + L-glutamate -> 2-oxoglutarate + L-tyrosine in the system. tyrosine transaminase (EC 2.6.1.1), encoded by KQC42154.1 or KQC42727.1. Reaction included by getModelFromHomology
- 2-oxoglutarate + erythro-4-hydroxy-L-glutamic acid -> 4-hydroxy-2-oxoglutarate + L-glutamate in the system. L-erythro-4-hydroxyglutamate:2-oxoglutarate aminotransferase (EC 2.6.1.1), encoded by KQC42154.1 or KQC42727.1. Reaction included by getModelFromHomology

Genes: KQC44383.1, KQC41265.1, KQC43932.1, KQC45608.1, KQC45617.1, KQC40521.1, KQC45837.1, KQC43555.1, KQC41190.1, KQC42154.1, KQC42727.1, KQC45159.1, KQC40809.1, KQC45699.1, KQC40652.1, KQC42211.1, KQC44857.1, KQC41820.1, KQC43034.1, KQC43049.1